EMBL GEMs Treponema vincentii F0403: Nucleotide Salvage Pathway
Organism: Treponema vincentii F0403
90 reactions and 44 genes.
The model file names no subsystems; reactions are grouped by the subsystem or pathway that their identifiers have in BiGG, VMH, KEGG or MetaCyc, so a group may be only a fragment of its pathway.

1. 2',3'-cyclic-nucleotide phosphodiesterase (CMP) (periplasm), EC 3.1.4.16
   2',3'-Cyclic CMP + H2O => 3'-cmp + H+  (periplasm)
   Genes: HMPREF1222_RS06255 [WP_016518684_1]

2. 3'-nucleotidase (CMP) (periplasm), EC 3.1.3.6
   3'-cmp + H2O => Cytidine + Phosphate  (periplasm)
   Genes: HMPREF1222_RS06255 [WP_016518684_1]

3. 2',3'-cyclic-nucleotide phosphodiesterase (AMP) (periplasm), EC 3.1.4.16
   2',3'-Cyclic AMP + H2O => 3'-AMP + H+  (periplasm)
   Genes: HMPREF1222_RS06255 [WP_016518684_1]

4. 3'-nucleotidase (AMP) (periplasm), EC 3.1.3.6
   3'-AMP + H2O => Adenosine + Phosphate  (periplasm)
   Genes: HMPREF1222_RS06255 [WP_016518684_1]

5. 2',3'-cyclic-nucleotide phosphodiesterase (GMP) (periplasm), EC 3.1.4.16
   2',3'-Cyclic GMP + H2O => 3'-GMP + H+  (periplasm)
   Genes: HMPREF1222_RS06255 [WP_016518684_1]

6. 3'-nucleotidase (GMP) (periplasm), EC 3.1.3.6
   3'-GMP + H2O => Guanosine + Phosphate  (periplasm)
   Genes: HMPREF1222_RS06255 [WP_016518684_1]

7. Adenylate kinase, EC 2.7.4.3
   AMP + ATP <=> 2 ADP  (cytosol)
   Genes: HMPREF1222_RS02700 [WP_006189299_1]

8. Adentylate kinase (GTP), EC 2.7.4.4
   AMP + GTP <=> ADP + GDP  (cytosol)
   Genes: HMPREF1222_RS02700 [WP_006189299_1]

9. ATP amine hydrolysis (spontaneous), EC 3.5.4.18
   ATP + H+ + H2O => ITP + Ammonium  (cytosol)
   Genes: none (spontaneous)

10. Adentylate kinase (ITP)
   AMP + ITP <=> ADP + IDP  (cytosol)
   Genes: HMPREF1222_RS02700 [WP_006189299_1]

11. Nucleoside-triphosphatase (ITP), EC 3.6.1.5
   H2O + ITP => H+ + IDP + Phosphate  (cytosol)
   Genes: rsgA [WP_016518674_1]

12. Nucleoside triphosphate pyrophosphorylase (itp), EC 3.6.1.8
   H2O + ITP => H+ + IMP + Diphosphate  (cytosol)
   Genes: rdgB [WP_006189638_1]

13. 5'-nucleotidase (IMP), EC 3.1.3.5
   H2O + IMP => Inosine + Phosphate  (cytosol)
   Genes: WP_016518274.1

14. Purine-nucleoside phosphorylase (Inosine), EC 2.4.2.15
   Inosine + Phosphate <=> Hypoxanthine + Alpha-D-Ribose 1-phosphate  (cytosol)
   Genes: deoD [WP_006190157_1] or HMPREF1222_RS10025 [WP_016519306_1]

15. Hypoxanthine dehydrogenase, EC 1.17.1.4
   H2O + Hypoxanthine + Nicotinamide adenine dinucleotide => H+ + Nicotinamide adenine dinucleotide - reduced + Xanthine  (cytosol)
   Genes: HMPREF1222_RS10525 [WP_016519387_1] or (xdhB [WP_006188014_1] and xdhC [WP_006188015_1] and xdhA [WP_016518522_1]) or (HMPREF1222_RS04030 [WP_016518322_1] and HMPREF1222_RS04035 [WP_016518323_1] and HMPREF1222_RS04040 [WP_016518324_1])

16. Purine-nucleoside phosphorylase (Xanthosine), EC 2.4.2.1
   Phosphate + Xanthosine <=> Alpha-D-Ribose 1-phosphate + Xanthine  (cytosol)
   Genes: deoD [WP_006190157_1] or HMPREF1222_RS10025 [WP_016519306_1]

17. Purine-nucleoside phosphorylase (Adenosine), EC 2.4.2.1
   Adenosine + Phosphate <=> Adenine + Alpha-D-Ribose 1-phosphate  (cytosol)
   Genes: deoD [WP_006190157_1] or HMPREF1222_RS10025 [WP_016519306_1]

18. Adenine deaminase, EC 3.5.4.2
   Adenine + H+ + H2O => Hypoxanthine + Ammonium  (cytosol)
   Genes: ade [WP_016518521_1]

19. Hypoxanthine phosphoribosyltransferase (Hypoxanthine), EC 2.4.2.8
   Hypoxanthine + 5-Phospho-alpha-D-ribose 1-diphosphate => IMP + Diphosphate  (cytosol)
   Genes: HMPREF1222_RS02380 [WP_006188140_1]

20. Purine-nucleoside phosphorylase (Deoxyinosine), EC 2.4.2.4
   Deoxyinosine + Phosphate <=> 2-Deoxy-D-ribose 1-phosphate + Hypoxanthine  (cytosol)
   Genes: deoD [WP_006190157_1] or HMPREF1222_RS10025 [WP_016519306_1]

21. Deoxyuridine phosphorylase, EC 2.4.2.4
   Deoxyuridine + Phosphate <=> 2-Deoxy-D-ribose 1-phosphate + Uracil  (cytosol)
   Genes: HMPREF1222_RS09140 [WP_016519144_1] or HMPREF1222_RS10025 [WP_016519306_1]

22. Purine-nucleoside phosphorylase (Deoxyadenosine), EC 2.4.2.1
   Deoxyadenosine + Phosphate <=> 2-Deoxy-D-ribose 1-phosphate + Adenine  (cytosol)
   Genes: deoD [WP_006190157_1] or HMPREF1222_RS10025 [WP_016519306_1]

23. Purine-nucleoside phosphorylase (Deoxyguanosine), EC 2.4.2.4
   Deoxyguanosine + Phosphate <=> 2-Deoxy-D-ribose 1-phosphate + Guanine  (cytosol)
   Genes: deoD [WP_006190157_1] or HMPREF1222_RS10025 [WP_016519306_1]

24. Thymidine phosphorylase, EC 2.4.2.4
   Phosphate + Thymidine <=> 2-Deoxy-D-ribose 1-phosphate + Thymine  (cytosol)
   Genes: HMPREF1222_RS09140 [WP_016519144_1]

25. Guanine deaminase, EC 3.5.4.3
   Guanine + H+ + H2O => Ammonium + Xanthine  (cytosol)
   Genes: HMPREF1222_RS05295 [WP_016518520_1]

26. Xanthine dehydrogenase, EC 1.17.1.4
   H2O + Nicotinamide adenine dinucleotide + Xanthine => H+ + Nicotinamide adenine dinucleotide - reduced + Urate  (cytosol)
   Genes: HMPREF1222_RS10525 [WP_016519387_1] or (xdhB [WP_006188014_1] and xdhC [WP_006188015_1] and xdhA [WP_016518522_1]) or (HMPREF1222_RS04030 [WP_016518322_1] and HMPREF1222_RS04035 [WP_016518323_1] and HMPREF1222_RS04040 [WP_016518324_1])

27. Xanthine phosphoribosyltransferase, EC 2.4.2.8
   5-Phospho-alpha-D-ribose 1-diphosphate + Xanthine => Diphosphate + Xanthosine 5'-phosphate  (cytosol)
   Genes: HMPREF1222_RS02380 [WP_006188140_1]

28. 5'-nucleotidase (XMP), EC 3.1.3.5
   H2O + Xanthosine 5'-phosphate => Phosphate + Xanthosine  (cytosol)
   Genes: WP_016518274.1 or HMPREF1222_RS06255 [WP_016518684_1]

29. Guanine phosphoribosyltransferase, EC 2.4.2.8
   Guanine + 5-Phospho-alpha-D-ribose 1-diphosphate => GMP + Diphosphate  (cytosol)
   Genes: HMPREF1222_RS02380 [WP_006188140_1]

30. 5'-nucleotidase (GMP), EC 3.1.3.5
   GMP + H2O => Guanosine + Phosphate  (cytosol)
   Genes: WP_016518274.1 or HMPREF1222_RS06255 [WP_016518684_1]

31. Purine-nucleoside phosphorylase (Guanosine), EC 2.4.2.15
   Guanosine + Phosphate <=> Guanine + Alpha-D-Ribose 1-phosphate  (cytosol)
   Genes: deoD [WP_006190157_1] or HMPREF1222_RS10025 [WP_016519306_1]

32. Pyrimidine-nucleoside phosphorylase (uracil), EC 2.4.2.3
   Phosphate + Uridine <=> Alpha-D-Ribose 1-phosphate + Uracil  (cytosol)
   Genes: HMPREF1222_RS09140 [WP_016519144_1] or udp [WP_038076508_1]

33. Uracil phosphoribosyltransferase, EC 2.4.2.9
   5-Phospho-alpha-D-ribose 1-diphosphate + Uracil => Diphosphate + UMP  (cytosol)
   Genes: WP_016519301.1

34. 5'-nucleotidase (UMP), EC 3.1.3.5
   H2O + UMP => Phosphate + Uridine  (cytosol)
   Genes: WP_016518274.1 or HMPREF1222_RS06255 [WP_016518684_1]

35. Uridine kinase  ATPUridine, EC 2.7.1.48
   ATP + Uridine => ADP + H+ + UMP  (cytosol)
   Genes: HMPREF1222_RS01975 [WP_016517987_1]

36. UMP kinase, EC 2.7.4.4
   ATP + UMP <=> ADP + UDP  (cytosol)
   Genes: cmk [WP_006188782_1] or pyrH [WP_016517833_1]

37. Uridine kinase (GTP:Uridine), EC 2.7.1.48
   GTP + Uridine => GDP + H+ + UMP  (cytosol)
   Genes: HMPREF1222_RS01975 [WP_016517987_1]

38. Adenine phosphoribosyltransferase, EC 2.4.2.8
   Adenine + 5-Phospho-alpha-D-ribose 1-diphosphate => AMP + Diphosphate  (cytosol)
   Genes: HMPREF1222_RS05020 [WP_006187951_1]

39. Cytidylate kinase (CMP), EC 2.7.4.25
   ATP + CMP <=> ADP + CDP  (cytosol)
   Genes: cmk [WP_006188782_1]

40. Nucleoside-diphosphate kinase (ATP:CDP), EC 2.7.4.6
   ATP + CDP <=> ADP + CTP  (cytosol)
   Genes: ndk [WP_016519599_1]

41. Nucleoside-triphosphatase (CTP), EC 3.6.1.5
   CTP + H2O => CDP + H+ + Phosphate  (cytosol)
   Genes: rsgA [WP_016518674_1]

42. Ribonucleoside-diphosphate reductase (CDP), EC 1.17.4.1
   CDP + Reduced thioredoxin => DCDP + H2O + Oxidized thioredoxin  (cytosol)
   Genes: trxA [WP_006190066_1] or (HMPREF1222_RS06545 [WP_016518733_1] and HMPREF1222_RS00735 [WP_038076377_1])

43. Cytidylate kinase (dCMP), EC 2.7.4.25
   ATP + DCMP <=> ADP + DCDP  (cytosol)
   Genes: cmk [WP_006188782_1]

44. Nucleoside-diphosphate kinase (ATP:dCDP), EC 2.7.4.6
   ATP + DCDP <=> ADP + DCTP  (cytosol)
   Genes: ndk [WP_016519599_1]

45. Nucleoside triphosphate pyrophosphorylase (dctp), EC 3.6.1.65
   DCTP + H2O => DCMP + H+ + Diphosphate  (cytosol)
   Genes: HMPREF1222_RS05765 [WP_006188681_1] or mazG [WP_016517763_1]

46. 5'-nucleotidase (dCMP), EC 3.1.3.89
   DCMP + H2O => Deoxycytidine + Phosphate  (cytosol)
   Genes: HMPREF1222_RS06255 [WP_016518684_1]

47. Deoxycytidine deaminase, EC 3.5.4.5
   Deoxycytidine + H+ + H2O => Deoxyuridine + Ammonium  (cytosol)
   Genes: HMPREF1222_RS09060 [WP_016519130_1]

48. Nucleoside triphosphate pyrophosphorylase (ctp), EC 3.6.1.8
   CTP + H2O => CMP + H+ + Diphosphate  (cytosol)
   Genes: HMPREF1222_RS05765 [WP_006188681_1] or mazG [WP_016517763_1]

49. Ribonucleoside triphosphate reductase  CTP, EC 1.17.4.2
   CTP + Reduced thioredoxin => DCTP + H2O + Oxidized thioredoxin  (cytosol)
   Genes: HMPREF1222_RS03935 [WP_006187544_1]

50. Diguanylate cyclase
   2 GTP => 2 Diphosphate + Cyclic diguanosine monophosphate  (cytosol)
   Genes: HMPREF1222_RS01275 [WP_016517880_1] or HMPREF1222_RS04255 [WP_016518362_1] or HMPREF1222_RS05060 [WP_016518486_1] or HMPREF1222_RS06105 [WP_016518656_1] or HMPREF1222_RS06810 [WP_016518776_1] or WP_016518777.1

51. GTP diphosphohydrolase, EC 3.6.1.5
   GTP + 2 H2O => GMP + 2 H+ + 2 Phosphate  (cytosol)
   Genes: HMPREF1222_RS01565 [WP_016517925_1]

52. GTP amine hydrolysis (spontaneous)
   GTP + H+ + H2O => Ammonium + XTP  (cytosol)
   Genes: none (spontaneous)

53. Nucleoside triphosphate pyrophosphorylase (xtp), EC 3.6.1.66
   H2O + XTP => H+ + Diphosphate + Xanthosine 5'-phosphate  (cytosol)
   Genes: rdgB [WP_006189638_1]

54. Linear diguanylate phosphodiesterase
   H2O + 5-Phosphoguanylyl(3->5)guanosine => 2 GMP + H+  (cytosol)

55. Nucleoside-diphosphate kinase (ATP:GDP), EC 2.7.4.6
   ATP + GDP <=> ADP + GTP  (cytosol)
   Genes: ndk [WP_016519599_1]

56. Nucleoside-diphosphate kinase (ATP:UDP), EC 2.7.4.6
   ATP + UDP <=> ADP + UTP  (cytosol)
   Genes: ndk [WP_016519599_1]

57. Nucleoside triphosphate pyrophosphorylase (utp), EC 3.6.1.8
   H2O + UTP => H+ + Diphosphate + UMP  (cytosol)
   Genes: mazG [WP_016517763_1]

58. Ribonucleoside triphosphate reductase  UTP, EC 1.17.4.2
   Reduced thioredoxin + UTP => DUTP + H2O + Oxidized thioredoxin  (cytosol)
   Genes: HMPREF1222_RS03935 [WP_006187544_1]

59. DUTP diphosphatase, EC 3.6.1.23
   DUTP + H2O => DUMP + H+ + Diphosphate  (cytosol)
   Genes: mazG [WP_016517763_1] or dut [WP_016519379_1]

60. 5'-nucleotidase (dUMP), EC 3.1.3.89
   DUMP + H2O => Deoxyuridine + Phosphate  (cytosol)
   Genes: HMPREF1222_RS06255 [WP_016518684_1]

61. Uridylate kinase (dUMP), EC 2.7.4.9
   ATP + DUMP <=> ADP + DUDP  (cytosol)
   Genes: tmk [WP_006189058_1] or pyrH [WP_016517833_1]

62. Nucleoside-diphosphate kinase (ATP:dUDP), EC 2.7.4.6
   ATP + DUDP <=> ADP + DUTP  (cytosol)
   Genes: ndk [WP_016519599_1]

63. Nicotinate-nucleotide adenylyltransferase, EC 2.7.7.18
   ATP + H+ + Nicotinate D-ribonucleotide <=> Deamino-NAD+ + Diphosphate  (cytosol)
   Genes: nadD [WP_016518431_1]

64. 5'-nucleotidase (CMP), EC 3.1.3.91
   CMP + H2O => Cytidine + Phosphate  (cytosol)
   Genes: WP_016518274.1 or HMPREF1222_RS06255 [WP_016518684_1]

65. Cytidine deaminase, EC 3.5.4.5
   Cytidine + H+ + H2O => Ammonium + Uridine  (cytosol)
   Genes: HMPREF1222_RS09060 [WP_016519130_1]

66. Cytidine kinase (GTP), EC 2.7.1.48
   Cytidine + GTP => CMP + GDP + H+  (cytosol)
   Genes: HMPREF1222_RS01975 [WP_016517987_1]

67. 5'-nucleotidase (AMP), EC 3.1.3.5
   AMP + H2O => Adenosine + Phosphate  (cytosol)
   Genes: WP_016518274.1 or HMPREF1222_RS06255 [WP_016518684_1]

68. Adenosine deaminase, EC 3.5.4.4
   Adenosine + H+ + H2O => Inosine + Ammonium  (cytosol)
   Genes: HMPREF1222_RS08925 [WP_016519109_1]

69. Adenosine kinase, EC 2.7.1.74
   Adenosine + ATP => ADP + AMP + H+  (cytosol)
   Genes: HMPREF1222_RS02700 [WP_006189299_1]

70. Nucleoside-triphosphatase (GTP), EC 3.6.5.6
   GTP + H2O => GDP + H+ + Phosphate  (cytosol)
   Genes: rsgA [WP_016518674_1]

71. Nucleoside triphosphate pyrophosphorylase (gtp), EC 3.6.1.8
   GTP + H2O => GMP + H+ + Diphosphate  (cytosol)
   Genes: mazG [WP_016517763_1]

72. Nucleoside triphosphate pyrophosphorylase (atp), EC 3.6.1.8
   ATP + H2O => AMP + H+ + Diphosphate  (cytosol)
   Genes: mazG [WP_016517763_1]

73. Ribonucleoside-diphosphate reductase (ADP), EC 1.17.4.1
   ADP + Reduced thioredoxin => DADP + H2O + Oxidized thioredoxin  (cytosol)
   Genes: trxA [WP_006190066_1] or (HMPREF1222_RS06545 [WP_016518733_1] and HMPREF1222_RS00735 [WP_038076377_1])

74. Deoxyadenylate kinase, EC 2.7.4.3
   ATP + DAMP <=> ADP + DADP  (cytosol)
   Genes: HMPREF1222_RS02700 [WP_006189299_1] or HMPREF1222_RS09040 [WP_016519127_1]

75. Nucleoside-diphosphate kinase (ATP:dADP), EC 2.7.4.6
   ATP + DADP <=> ADP + DATP  (cytosol)
   Genes: ndk [WP_016519599_1]

76. Nucleoside triphosphate pyrophosphorylase (datp), EC 3.6.1.19
   DATP + H2O => DAMP + H+ + Diphosphate  (cytosol)
   Genes: mazG [WP_016517763_1]

77. 5'-nucleotidase (dAMP), EC 3.1.3.89
   DAMP + H2O => Deoxyadenosine + Phosphate  (cytosol)
   Genes: HMPREF1222_RS06255 [WP_016518684_1]

78. Deoxyadenosine deaminase, EC 3.5.4.4
   Deoxyadenosine + H+ + H2O => Deoxyinosine + Ammonium  (cytosol)
   Genes: HMPREF1222_RS08925 [WP_016519109_1]

79. Ribonucleoside-diphosphate reductase (GDP), EC 1.17.4.1
   GDP + Reduced thioredoxin => DGDP + H2O + Oxidized thioredoxin  (cytosol)
   Genes: trxA [WP_006190066_1] or (HMPREF1222_RS06545 [WP_016518733_1] and HMPREF1222_RS00735 [WP_038076377_1])

80. Nucleoside-diphosphate kinase (ATP:dGDP), EC 2.7.4.6
   ATP + DGDP <=> ADP + DGTP  (cytosol)
   Genes: ndk [WP_016519599_1]

81. Nucleoside triphosphate pyrophosphorylase (dgtp), EC 3.6.1.19
   DGTP + H2O => DGMP + H+ + Diphosphate  (cytosol)
   Genes: mazG [WP_016517763_1]

82. 5'-nucleotidase (dGMP), EC 3.1.3.89
   DGMP + H2O => Deoxyguanosine + Phosphate  (cytosol)
   Genes: HMPREF1222_RS06255 [WP_016518684_1]

83. Ribonucleoside-diphosphate reductase (UDP), EC 1.17.4.1
   Reduced thioredoxin + UDP => DUDP + H2O + Oxidized thioredoxin  (cytosol)
   Genes: trxA [WP_006190066_1] or (HMPREF1222_RS06545 [WP_016518733_1] and HMPREF1222_RS00735 [WP_038076377_1])

84. Ribonucleoside triphosphate reductase  ATP, EC 1.17.4.2
   ATP + Reduced thioredoxin => DATP + H2O + Oxidized thioredoxin  (cytosol)
   Genes: HMPREF1222_RS03935 [WP_006187544_1]

85. Ribonucleoside triphosphate reductase  GTP, EC 1.17.4.2
   GTP + Reduced thioredoxin => DGTP + H2O + Oxidized thioredoxin  (cytosol)
   Genes: HMPREF1222_RS03935 [WP_006187544_1]

86. DTMP kinase, EC 2.7.4.9
   ATP + DTMP <=> ADP + DTDP  (cytosol)
   Genes: tmk [WP_006189058_1]

87. Nucleoside-diphosphate kinase (ATP:dTDP), EC 2.7.4.6
   ATP + DTDP <=> ADP + DTTP  (cytosol)
   Genes: ndk [WP_016519599_1]

88. Nucleoside triphosphate pyrophosphorylase (dttp), EC 3.6.1.19
   DTTP + H2O => DTMP + H+ + Diphosphate  (cytosol)
   Genes: mazG [WP_016517763_1]

89. 5'-nucleotidase (dTMP), EC 3.1.3.89
   DTMP + H2O => Phosphate + Thymidine  (cytosol)
   Genes: HMPREF1222_RS06255 [WP_016518684_1]

90. Thymidine kinase (ATP:thymidine), EC 2.7.1.21
   ATP + Thymidine => ADP + DTMP + H+  (cytosol)
   Genes: tmk [WP_006189058_1]